Cardiolipin Biosynthesis CL(i-12:0/14:0/i-15:0/20:0) (SMP0675996)

Organism: Rattus norvegicus
Category: Metabolite Pathway / Metabolic
Propagated by homology from SMP0231152

Summary:
Cardiolipin (CL) is an important component of the inner mitochondrial membrane where it constitutes about 20% of the total lipid composition. It is essential for the optimal function of numerous enzymes that are involved in mitochondrial energy metabolism (Wikipedia). Cardiolipin biosynthesis occurs mainly in the mitochondria, but there also exists an alternative synthesis route for CDP-diacylglycerol that takes place in the endoplasmic reticulum. This second route may supplement this pathway. All membrane-localized enzymes are coloured dark green in the image. First, dihydroxyacetone phosphate (or glycerone phosphate) from glycolysis is used by the cytosolic enzyme glycerol-3-phosphate dehydrogenase [NAD(+)] to synthesize sn-glycerol 3-phosphate. Second, the mitochondrial outer membrane enzyme glycerol-3-phosphate acyltransferase esterifies an acyl-group to the sn-1 position of sn-glycerol 3-phosphate to form 1-acyl-sn-glycerol 3-phosphate (lysophosphatidic acid or LPA). Third, the enzyme 1-acyl-sn-glycerol-3-phosphate acyltransferase converts LPA into phosphatidic acid (PA or 1,2-diacyl-sn-glycerol 3-phosphate) by esterifying an acyl-group to the sn-2 position of the glycerol backbone. PA is then transferred to the inner mitochondrial membrane to continue cardiolipin synthesis. Fourth, magnesium-dependent phosphatidate cytidylyltransferase catalyzes the conversion of PA into CDP-diacylglycerol. Fifth, CDP-diacylglycerol--glycerol-3-phosphate 3-phosphatidyltransferase synthesizes phosphatidylglycerophosphate (PGP). Sixth, phosphatidylglycerophosphatase and protein-tyrosine phosphatase dephosphorylates PGP to form phosphatidylglycerol (PG). Last, cardiolipin synthase catalyzes the synthesis of cardiolipin by transferring a phosphatidyl group from a second CDP-diacylglycerol to PG. It requires a divalent metal cation cofactor.

References:
PMID 15057822, PMID 22673903, PMID 15489334, PMID 15632090